Path2Models BMID000000140746: D-Arginine and D-ornithine metabolism
Organism: Citrobacter rodentium (strain ICC168)
1 reaction.
The model assigns no subsystems; reactions are grouped by the KEGG pathway of their KEGG reaction, so a group may be only a fragment of its pathway. Arrows are two-way because the pipeline did not curate directions.

reaction | equation | compartment | EC | gene rule | PMID
ornithine racemase | L-ornithinium(1+) <-> D-ornithinium(1+) | intracellular | 5.1.1.10, 5.1.1.12, 5.1.1.9 | - | -